One subsystem of Path2Models BMID000000141164, a genome-scale metabolic model of Francisella tularensis subsp. tularensis (strain FSC 198): 13 reactions and 11 genes.
The model assigns no subsystems; reactions are grouped by the KEGG pathway of their KEGG reaction, so a group may be only a fragment of its pathway. Arrows are two-way because the pipeline did not curate directions.

1. alpha-D-Glucose 6-phosphate ketol-isomerase, EC 5.3.1.9
   beta-D-fructofuranose 6-phosphate(2-) ⇌ alpha-D-glucose 6-phosphate(2-)  (intracellular)
   Genes: FTF1315c

2. alpha-D-Glucose 1-phosphate 1,6-phosphomutase, EC 5.4.2.10, 5.4.2.2, 5.4.2.5, 5.4.2.6, 5.4.2.8
   alpha-D-glucose 6-phosphate(2-) ⇌ alpha-D-glucose 1-phosphate(2-)  (intracellular)
   Genes: FTF0414

3. UTP:alpha-D-glucose-1-phosphate uridylyltransferase, EC 2.7.7.9
   H(+) + diphosphate(3-) + UDP-D-glucose(2-) ⇌ H(+) + UTP (3-) + alpha-D-glucose 1-phosphate(2-)  (intracellular)
   Genes: FTF0757

4. 1,4-alpha-D-Glucan:orthophosphate alpha-D-glucosyltransferase, EC 2.4.1.1
   linear maltodextrin + alpha-D-glucose 1-phosphate(2-) ⇌ starch + phosphate  (intracellular)
   Genes: FTF0417

5. 1,4-alpha-D-Glucan:1,4-alpha-D-glucan 6-alpha-D-(1,4-alpha-D-glucano)-transferase, EC 2.4.1.18
   linear maltodextrin ⇌ starch  (intracellular)
   Genes: FTF0413c

6. ATP:alpha-D-glucose 6-phosphotransferase, EC 2.7.1.1, 2.7.1.2
   H(+) + alpha-D-glucose 6-phosphate(2-) + ADP ⇌ ATP + alpha-D-glucose  (intracellular)
   Genes: FTF0932 or FTF1295c

7. sucrose alpha-glucohydrolase, EC 3.2.1.20, 3.2.1.21, 3.2.1.22, 3.2.1.26, 3.2.1.48
   sucrose + H2O ⇌ beta-D-fructofuranose + alpha-D-glucose  (intracellular)
   Genes: FTF1644

8. maltose glucohydrolase, EC 3.2.1.20
   maltose + H2O ⇌ 2 alpha-D-glucose  (intracellular)
   Genes: FTF0418

9. alpha-D-Glucose 6-phosphate phosphohydrolase, EC 3.1.3.9
   H2O + alpha-D-glucose 6-phosphate(2-) ⇌ phosphate + alpha-D-glucose  (intracellular)
   Genes: FTF0932 or FTF1295c

10. ATP:D-fructose 6-phosphotransferase, EC 2.7.1.1, 2.7.1.4
   H(+) + ADP + beta-D-fructofuranose 6-phosphate(2-) ⇌ beta-D-fructofuranose + ATP  (intracellular)
   Genes: FTF1331

11. Sucrose 6-phosphate fructohydrolase, EC 3.2.1.26, 3.2.1.-
   H2O + Sucrose 6-phosphate ⇌ beta-D-fructofuranose + alpha-D-glucose 6-phosphate(2-)  (intracellular)
   Genes: FTF1644

12. 1,4-alpha-D-Glucan:1,4-alpha-D-glucan 4-alpha-D-glycosyltransferase, EC 2.4.1.25
   maltose ⇌ D-glucopyranose + linear maltodextrin  (intracellular)
   Genes: FTF0418

13. ADP-glucose:1,4-alpha-D-glucan 4-alpha-D-glucosyltransferase, EC 2.4.1.21
   linear maltodextrin + ADP ⇌ ADP-D-glucose + linear maltodextrin  (intracellular)
   Genes: FTF0416

Genes: FTF1315c, FTF0414, FTF0932, FTF1295c, FTF0757, FTF1331, FTF1644, FTF0413c, FTF0417, FTF0418, FTF0416

Subsystem: Starch and sucrose metabolism